Aminobenzoate degradation in Helicobacter pylori Aklavik117
Subsystem of 1055531.3 (emmamglass/PATHGENN), a genome-scale metabolic model of Helicobacter pylori Aklavik117. It holds 4 reactions and 5 genes.
The model file names no subsystems; reactions are grouped by the subsystem or pathway that their identifiers have in BiGG, VMH, KEGG or MetaCyc, so a group may be only a fragment of its pathway.
Identifiers like hpya:HPAKL117_07085 are KEGG genes, often of other species, which seem to stand in for this genome's matching genes.

1. 4-Hydroxybenzoate Carboxy-Lyase (Phenol-Forming) (rxn00921_c), EC 4.1.1.61
   4-Hydroxybenzoate + H+ → Phenol + CO2  (cytosol)
   Genes: hpya:HPAKL117_07085

2. vanillin:NAD oxidoreductase (rxn03969_c), EC 1.2.1.67
   Vanillin + H2O + NAD ⇌ Vanillate + NADH + 2 H+  (cytosol)
   Genes: phr:C6569_00880

3. Acylamide aminohydrolase (rxn03869_c), EC 3.5.1.4
   Benzamide + H2O → Benzoate + NH3  (cytosol)
   Genes: vei:Veis_0353 or heg:HPGAM_01645

4. Benzoyl phosphate phosphohydrolase (rxn01034_c), EC 3.6.1.7
   Benzoyl phosphate + H2O → Phosphate + H+ + Benzoate  (cytosol)
   Genes: jpo:G7058_10880

Genes: hpya:HPAKL117_07085, phr:C6569_00880, vei:Veis_0353, heg:HPGAM_01645, jpo:G7058_10880